AGORA2 Staphylococcus aureus A8819: CoA synthesis
Organism: Staphylococcus aureus A8819
11 reactions and 10 genes.

1. acyl-carrier protein synthase, EC 2.7.8.7
   apoprotein + CoA => acyl carrier protein + H+ + adenosine 3,5-bismonophosphate(4-)  (cytosol)
   Genes: SMAG_RS18160

2. 3-methyl-2-oxobutanoate hydroxymethyltransferase, EC 2.1.2.11
   3-methyl-2-oxobutanoate + H2O + 5,10-Methylenetetrahydrofolate => 2-Dehydropantoate + 5,6,7,8-Tetrahydrofolate  (cytosol)
   Genes: 553580.3.432.peg

3. 2-dehydropantoate 2-reductase, EC 1.1.1.169
   2-Dehydropantoate + H+ + NADPH => NADP+ + (R)-Pantoate  (cytosol)
   Genes: 553580.3.275.peg or 553580.3.433.peg

4. pantothenate synthase, EC 6.3.2.1
   beta-alanine + ATP + (R)-Pantoate => AMP + H+ + (R)-Pantothenate + Diphosphate  (cytosol)
   Genes: 553580.3.431.peg

5. Pantothenate Kinase, EC 2.7.1.33
   ATP + (R)-Pantothenate => D-4-Phosphopantothenate + ADP + H+  (cytosol)
   Genes: 553580.3.2204_8.peg

6. Phosphopantothenate-Cysteine Ligase, EC 6.3.2.-, 6.3.2.5
   D-4-Phosphopantothenate + ATP + L-cysteine => N-((R)-4-Phosphopantothenoyl)-L-cysteine + AMP + H+ + Diphosphate  (cytosol)
   Genes: SMAG_RS15935

7. Phosphopantothenoylcysteine Decarboxylase, EC 4.1.1.36
   N-((R)-4-Phosphopantothenoyl)-L-cysteine + H+ => CO2 + Pantetheine 4-phosphate  (cytosol)
   Genes: 553580.3.2290.peg

8. Phosphopantetheine Adenylyltransferase (Ec 2.7.7.3)
   ATP + H+ + Pantetheine 4-phosphate => Dephospho-CoA + Diphosphate  (cytosol)
   Genes: 553580.3.1072_15.peg

9. Dephospho Coenzyme A Kinase, EC 2.7.1.24
   ATP + Dephospho-CoA => ADP + CoA + H+  (cytosol)
   Genes: 553580.3.1141_12.peg

10. ATP:Pantothenate 4-Phosphotransferase, EC 2.7.1.33
   ATP + pantetheine <=> ADP + H+ + Pantetheine 4-phosphate  (cytosol)
   Genes: 553580.3.2204_8.peg

11. (R)-4-Phosphopantothenate:L-Cysteine Ligase Ec:6.3.2.5
   D-4-Phosphopantothenate + CTP + L-cysteine => N-((R)-4-Phosphopantothenoyl)-L-cysteine + CMP + H+ + Diphosphate  (cytosol)
   Genes: 553580.3.2290.peg